Inositol phosphate metabolism in Escherichia coli DEC6C
Subsystem of AGORA2 Escherichia coli DEC6C, a genome-scale metabolic model of Escherichia coli DEC6C, version 2.01. It holds 9 reactions and 8 genes.

reaction | equation | compartment | EC | gene rule | PMID
5DGCLURI: 5-deoxy-glucuronate isomerase (EC 5.3.1.-) | 5-Deoxy glucuronic acid <-> 2-deoxy-5-keto-D-gluconic acid | cytosol | 5.3.1.30 | WP_000187462.1 | -
HMR_6549: 1-Phosphatidyl-1D-Myo-Inositol-3, 4-Bisphosphate 4-Phosphohydrolase | Water + 1-phosphatidyl-1D-myo-inositol 3,4-bisphosphate(5-) -> 1-phosphatidyl-1D-myo-inositol 3-phosphate(3-) + hydrogenphosphate | cytosol | 3.1.3.66 | ECDEC6C_RS25275 | -
MI145PK: Inositol-1, 4, 5-Trisphosphate 3-Kinase | ATP + 1D-myo-inositol 1,4,5-trisphosphate(6-) -> ADP + proton + 1D-myo-inositol 1,3,4,5-tetrakisphosphate(8-) | cytosol | - | WP_000570539.1 or ECDEC6C_RS05895 | -
MI1PP: Myo-Inositol 1-Phosphatase | Water + 1D-myo-inositol 1-phosphate(2-) -> myo-inositol + hydrogenphosphate | cytosol | 3.1.3.25 | ECDEC6C_RS16105 | -
MI34PP: Inositol-3, 4-Bisphosphate 4-Phosphatase | Water + 1D-myo-Inositol 3,4-bisphosphate -> 1D-myo-inositol 3-phosphate(2-) + hydrogenphosphate | cytosol | 3.1.3.66 | ECDEC6C_RS25275 | -
MI3PP: Myo-Inositol 3-Phosphatase | Water + 1D-myo-inositol 3-phosphate(2-) -> myo-inositol + hydrogenphosphate | cytosol | 3.1.3.25 | ECDEC6C_RS16105 | -
MI4PP: Myo-Inositol 4-Phosphatase | Water + 1D-myo-inositol 4-phosphate(2-) -> myo-inositol + hydrogenphosphate | cytosol | 3.1.3.25 | ECDEC6C_RS16105 | -
MINOHPPH: myo-Inositol-hexakisphosphate 6-phosphohydrolase | Water + myo-inositol hexakisphosphate(12-) <-> myo-inositol 1,3,4,5,6-pentakisphosphate(10-) + hydrogenphosphate | cytosol | - | ECDEC6C_RS26255 or WP_001132955.1 | -
PMIPPT: ATP:1-phosphatidyl-1D-myo-inositol-4-phosphate 5-phosphotransferase | ATP + 1-phosphatidyl-1D-myo-inositol 4-phosphate(3-) <-> ADP + proton + phosphatidylinositol 4,5-bisphosphate | cytosol | - | WP_000818618.1 | -